# Nitrogen cycle - Thermobifida halotolerans
KEGG pathway thao01310
Organism: Thermobifida halotolerans (Prokaryotes > Bacteria > Actinomycetota > Thermobifida)
Derived from the reference map by orthology, which does not show that the pathway is active here.
Class: Pathway map

## Dissimilatory nitrate reduction, nitrate => ammonia (module M00530, complete in this genome)
1) Nitrate => Nitrite. Nitrite + Acceptor + H2O <=> Nitrate + Reduced acceptor (R00798, EC 1.7.99.-). Catalysed by assimilatory nitrate reductase electron transfer subunit: NI17_007220; nitrate reductase / nitrite oxidoreductase, alpha subunit: NI17_017250; nitrate reductase / nitrite oxidoreductase, beta subunit: narH (NI17_017245); assimilatory nitrate reductase catalytic subunit: NI17_007215; nitrate reductase gamma subunit: narI (NI17_017235). Alternatively: Nitrate + Hydroquinone <=> Nitrite + Quinone + H2O (R09497, EC 1.7.5.1). Catalysed by nitrate reductase / nitrite oxidoreductase, alpha subunit: NI17_017250; nitrate reductase / nitrite oxidoreductase, beta subunit: narH; nitrate reductase gamma subunit: narI.
2) Nitrite => Ammonia. Ammonia + 3 NAD+ + 2 H2O <=> Nitrite + 3 NADH + 3 H+ (R00787, EC 1.7.1.15). Catalysed by nitrite reductase (NADH) large subunit: nirB (NI17_007390); nitrite reductase (NADH) small subunit: nirD (NI17_007395).

## Modules complete in this genome
  Dissimilatory nitrate reduction, nitrate => ammonia (M00530)
